Peptidoglycan biosynthesis - Candidatus Liberibacter asiaticus gxpsy
KEGG pathway laa00550
Organism: Candidatus Liberibacter asiaticus gxpsy (Prokaryotes > Bacteria > Alphaproteobacteria > Liberibacter)
Derived from the reference map by orthology, which does not show that the pathway is active here.
Class: Metabolism > Glycan biosynthesis and metabolism

Reactions:
* UDP-N-acetyl-alpha-D-glucosamine => UDP-N-acetyl-3-(1-carboxyvinyl)-D-glucosamine. Phosphoenolpyruvate + UDP-N-acetyl-alpha-D-glucosamine <=> UDP-N-acetyl-3-(1-carboxyvinyl)-D-glucosamine + Orthophosphate (R00660, EC 2.5.1.7). Catalysed by UDP-N-acetylglucosamine 1-carboxyvinyltransferase: WSI_03965.
* UDP-N-acetyl-3-(1-carboxyvinyl)-D-glucosamine => UDP-N-acetylmuramate. UDP-N-acetylmuramate + NAD+ <=> UDP-N-acetyl-3-(1-carboxyvinyl)-D-glucosamine + NADH + H+ (R03191, EC 1.3.1.98). Catalysed by UDP-N-acetylmuramate dehydrogenase: WSI_04815.
* UDP-N-acetylmuramate => UDP-N-acetylmuramoyl-L-alanine. ATP + UDP-N-acetylmuramate + L-Alanine <=> ADP + Orthophosphate + UDP-N-acetylmuramoyl-L-alanine (R03193, EC 6.3.2.8). Catalysed by UDP-N-acetylmuramate--alanine ligase: murC (WSI_04820).
* UDP-N-acetylmuramoyl-L-alanine => UDP-N-acetylmuramoyl-L-alanyl-D-glutamate. ATP + UDP-N-acetylmuramoyl-L-alanine + D-Glutamate <=> ADP + Orthophosphate + UDP-N-acetylmuramoyl-L-alanyl-D-glutamate (R02783, EC 6.3.2.9). Catalysed by UDP-N-acetylmuramoylalanine--D-glutamate ligase: WSI_04835.
* UDP-N-acetylmuramoyl-L-alanyl-gamma-D-glutamyl-L-lysine + D-Alanyl-D-alanine => UDPMurNAc(oyl-L-Ala-D-gamma-Glu-L-Lys-D-Ala-D-Ala). ATP + UDP-N-acetylmuramoyl-L-alanyl-gamma-D-glutamyl-L-lysine + D-Alanyl-D-alanine <=> ADP + Orthophosphate + UDPMurNAc(oyl-L-Ala-D-gamma-Glu-L-Lys-D-Ala-D-Ala) (R04573, EC 6.3.2.10). Catalysed by UDP-N-acetylmuramoyl-tripeptide--D-alanyl-D-alanine ligase: WSI_04845.
* UDPMurNAc(oyl-L-Ala-D-gamma-Glu-L-Lys-D-Ala-D-Ala) + di-trans,poly-cis-Undecaprenyl phosphate => MurAc(oyl-L-Ala-D-gamma-Glu-L-Lys-D-Ala-D-Ala)-diphospho-undecaprenol. UDPMurNAc(oyl-L-Ala-D-gamma-Glu-L-Lys-D-Ala-D-Ala) + di-trans,poly-cis-Undecaprenyl phosphate <=> UMP + MurAc(oyl-L-Ala-D-gamma-Glu-L-Lys-D-Ala-D-Ala)-diphospho-undecaprenol (R05629, EC 2.7.8.13). Catalysed by phospho-N-acetylmuramoyl-pentapeptide-transferase: WSI_04840.
* MurAc(oyl-L-Ala-D-gamma-Glu-L-Lys-D-Ala-D-Ala)-diphospho-undecaprenol => Undecaprenyl-diphospho-N-acetylmuramoyl-(N-acetylglucosamine)-L-alanyl-gamma-D-glutamyl-L-lysyl-D-alanyl-D-alanine. MurAc(oyl-L-Ala-D-gamma-Glu-L-Lys-D-Ala-D-Ala)-diphospho-undecaprenol + UDP-N-acetyl-alpha-D-glucosamine <=> Undecaprenyl-diphospho-N-acetylmuramoyl-(N-acetylglucosamine)-L-alanyl-gamma-D-glutamyl-L-lysyl-D-alanyl-D-alanine + UDP (R05662, EC 2.4.1.227). Catalysed by UDP-N-acetylglucosamine--N-acetylmuramyl-(pentapeptide) pyrophosphoryl-undecaprenol N-acetylglucosamine transferase: WSI_04825.
* UDP-N-acetylmuramoyl-L-alanyl-D-glutamate => UDP-N-acetylmuramoyl-L-alanyl-gamma-D-glutamyl-meso-2,6-diaminopimelate. ATP + UDP-N-acetylmuramoyl-L-alanyl-D-glutamate + meso-2,6-Diaminoheptanedioate <=> ADP + Orthophosphate + UDP-N-acetylmuramoyl-L-alanyl-gamma-D-glutamyl-meso-2,6-diaminopimelate (R02788, EC 6.3.2.13). Catalysed by UDP-N-acetylmuramoyl-L-alanyl-D-glutamate--2,6-diaminopimelate ligase: WSI_04850.
* UDP-N-acetylmuramoyl-L-alanyl-gamma-D-glutamyl-meso-2,6-diaminopimelate + D-Alanyl-D-alanine => UDP-N-acetylmuramoyl-L-alanyl-D-glutamyl-6-carboxy-L-lysyl-D-alanyl-D-alanine. ATP + UDP-N-acetylmuramoyl-L-alanyl-gamma-D-glutamyl-meso-2,6-diaminopimelate + D-Alanyl-D-alanine <=> ADP + Orthophosphate + UDP-N-acetylmuramoyl-L-alanyl-D-glutamyl-6-carboxy-L-lysyl-D-alanyl-D-alanine (R04617, EC 6.3.2.10). Catalysed by UDP-N-acetylmuramoyl-tripeptide--D-alanyl-D-alanine ligase: WSI_04845.
* UDP-N-acetylmuramoyl-L-alanyl-D-glutamyl-6-carboxy-L-lysyl-D-alanyl-D-alanine + di-trans,poly-cis-Undecaprenyl phosphate => Undecaprenyl-diphospho-N-acetylmuramoyl-L-alanyl-D-glutamyl-meso-2,6-diaminopimeloyl-D-alanyl-D-alanine. UDP-N-acetylmuramoyl-L-alanyl-D-glutamyl-6-carboxy-L-lysyl-D-alanyl-D-alanine + di-trans,poly-cis-Undecaprenyl phosphate <=> UMP + Undecaprenyl-diphospho-N-acetylmuramoyl-L-alanyl-D-glutamyl-meso-2,6-diaminopimeloyl-D-alanyl-D-alanine (R05630, EC 2.7.8.13). Catalysed by phospho-N-acetylmuramoyl-pentapeptide-transferase: WSI_04840.
* Undecaprenyl-diphospho-N-acetylmuramoyl-L-alanyl-D-glutamyl-meso-2,6-diaminopimeloyl-D-alanyl-D-alanine => Undecaprenyl-diphospho-N-acetylmuramoyl-(N-acetylglucosamine)-L-alanyl-D-glutamyl-meso-2,6-diaminopimeloyl-D-alanyl-D-alanine. Undecaprenyl-diphospho-N-acetylmuramoyl-L-alanyl-D-glutamyl-meso-2,6-diaminopimeloyl-D-alanyl-D-alanine + UDP-N-acetyl-alpha-D-glucosamine <=> Undecaprenyl-diphospho-N-acetylmuramoyl-(N-acetylglucosamine)-L-alanyl-D-glutamyl-meso-2,6-diaminopimeloyl-D-alanyl-D-alanine + UDP (R05032, EC 2.4.1.227). Catalysed by UDP-N-acetylglucosamine--N-acetylmuramyl-(pentapeptide) pyrophosphoryl-undecaprenol N-acetylglucosamine transferase: WSI_04825.
* UDP-N-acetyl-3-(1-carboxyvinyl)-D-glucosamine => UDP-N-acetylmuramate. UDP-N-acetylmuramate + NADP+ <=> UDP-N-acetyl-3-(1-carboxyvinyl)-D-glucosamine + NADPH + H+ (R03192, EC 1.3.1.98). Catalysed by UDP-N-acetylmuramate dehydrogenase: WSI_04815.
* D-Alanine <=> D-Alanyl-D-alanine. ATP + 2 D-Alanine <=> ADP + Orthophosphate + D-Alanyl-D-alanine (R01150, EC 6.3.2.4). Catalysed by D-alanine-D-alanine ligase: WSI_05275.
* trans,trans-Farnesyl diphosphate => di-trans,poly-cis-Undecaprenyl diphosphate. trans,trans-Farnesyl diphosphate + 8 Isopentenyl diphosphate <=> di-trans,poly-cis-Undecaprenyl diphosphate + 8 Diphosphate (R06447, EC 2.5.1.31). Catalysed by undecaprenyl diphosphate synthase: WSI_02095.
* di-trans,poly-cis-Undecaprenyl diphosphate => di-trans,poly-cis-Undecaprenyl phosphate. di-trans,poly-cis-Undecaprenyl diphosphate + H2O <=> di-trans,poly-cis-Undecaprenyl phosphate + Orthophosphate (R05627, EC 3.6.1.27). Catalysed by undecaprenyl-diphosphatase: WSI_02995.

Other genes on the map:
* WSI_02225: penicillin binding peptidoglycan synthetase protein [K05366; EC 2.4.99.28, 3.4.16.4]
* WSI_04830: cell division protein FtsW [K03588; EC 2.4.99.28]
* WSI_04855: penicillin-binding transmembrane protein [K03587; EC 3.4.16.4]
* WSI_02480: D-alanyl-D-alanine carboxypeptidase 1 penicillin-binding protein [K07258; EC 3.4.16.4]
